One subsystem of 16bestgem Ectocarpus sp6 SP, a genome-scale metabolic model of Ectocarpus: 4 reactions and 32 genes.

1. 2.7.8.11-RXN
   a CDP-diacylglycerol + myo-inositol → CMP + H+ + a 1-phosphatidyl-1D-myo-inositol  (cytosol)
   Genes: (Ecto_sp6_S_contig56_14220_1) or (Ecto_sp6_S_contig44_12285_1) or (Ecto_sp6_S_contig56_14220_1 and Ecto_sp6_S_contig44_12285_1)

2. 1-phosphatidylinositol 4-kinase
   a 1-phosphatidyl-1D-myo-inositol + ATP → ADP + H+ + a 1-phosphatidyl-1D-myo-inositol 4-phosphate  (cytosol)
   Genes: (Ecto_sp6_S_contig86_17728_1) or (Ecto_sp6_S_contig9_18140_1 and Ecto_sp6_S_contig7_15955_1 and Ecto_sp6_S_contig9_18141_1) or (Ecto_sp6_S_contig48_12902_1) or (Ecto_sp6_S_contig41_11915_1) or (Ecto_sp6_S_contig27_8264_1) or (Ecto_sp6_S_contig7_15919_1) or (Ecto_sp6_S_contig9_18141_1) or (Ecto_sp6_S_contig7_15955_1) or (Ecto_sp6_S_contig9_18140_1 and Ecto_sp6_S_contig9_18141_1) or (Ecto_sp6_S_contig61_14971_1) or (Ecto_sp6_S_contig152_4243_1)

3. 1-phosphatidylinositol-4-phosphate 5-kinase
   a 1-phosphatidyl-1D-myo-inositol 4-phosphate + ATP → a 1-phosphatidyl-1D-myo-inositol 4,5-bisphosphate + ADP + H+  (cytosol)
   Genes: (Ecto_sp6_S_contig132_2995_1 and Ecto_sp6_S_contig18_5233_1) or (Ecto_sp6_S_contig11_1203_1) or (Ecto_sp6_S_contig82_17477_1) or (Ecto_sp6_S_contig13_2833_1) or (Ecto_sp6_S_contig90_18352_1) or (Ecto_sp6_S_contig30_9273_1 and Ecto_sp6_S_contig30_9274_1) or (Ecto_sp6_S_contig132_2995_1) or (Ecto_sp6_S_contig36_10588_1) or (Ecto_sp6_S_contig18_5233_1) or (Ecto_sp6_S_contig30_9273_1) or (Ecto_sp6_S_contig26_7873_1 and Ecto_sp6_S_contig26_7872_1) or (Ecto_sp6_S_contig132_2995_1 and Ecto_sp6_S_contig18_5233_1 and Ecto_sp6_S_contig30_9273_1 and Ecto_sp6_S_contig36_10588_1 and Ecto_sp6_S_contig30_9274_1) or (Ecto_sp6_S_contig2_6017_1) or (Ecto_sp6_S_contig2_5967_1) or (Ecto_sp6_S_contig3_8775_1) or (Ecto_sp6_S_contig33_9967_1) or (Ecto_sp6_S_contig62_15084_1) or (Ecto_sp6_S_contig348_10277_1) or (Ecto_sp6_S_contig30_9274_1)

4. 1-phosphatidyl-1D-myo-inositol-4,5-bisphosphate inositoltrisphosphohydrolase
   a 1-phosphatidyl-1D-myo-inositol 4,5-bisphosphate + H2O → a 1,2-diacyl-sn-glycerol + D-myo-inositol (1,4,5)-trisphosphate + H+  (cytosol)
   Genes: (Ecto_sp6_S_contig17_4952_1) or (Ecto_sp6_S_contig61_14917_1) or (Ecto_sp6_S_contig11_1312_1)

Subsystem: D-myo-inositol (1,4,5)-trisphosphate biosynthesis